One subsystem of SRR9274862.asm1 (Gibbons-Lab/2021_microbiome_course_data), a genome-scale metabolic model of an organism or community that the file does not name: 13 reactions and 12 genes.
The model file names no subsystems; reactions are grouped by the subsystem or pathway that their identifiers have in BiGG, VMH, KEGG or MetaCyc, so a group may be only a fragment of its pathway.

reaction | equation | compartment | EC | gene rule | PMID
3-sulfino-alanine transaminase (irreversible) | 3-Sulfino-L-alanine + 2-Oxoglutarate + H+ <-> 3-Sulfinopyruvate + L-Glutamate | cytosol | 2.6.1.1 | k141_44_51 | -
Alanyl aminopeptidase (cys-gly) | Cys Gly + H2O -> L-Cysteine + Glycine | cytosol | 3.4.11.1, 3.4.11.2, 3.4.11.23, 3.4.13.-, 3.4.13.18 | k141_43_27 or k141_43_54 or k141_60_98 | -
Cysteine Desulfhydrase | L-Cysteine + H2O -> Hydrogen sulfide + Ammonium + Pyruvate | cytosol | 4.4.1.1, 4.4.1.28, 4.4.1.8 | k141_10_3 or k141_30_37 or k141_44_33 or k141_61_25 | -
Cysteine synthase | O-Acetyl-L-serine + Hydrogen sulfide -> Acetate + L-Cysteine + H+ | cytosol | 2.5.1.47, 2.5.1.65 | k141_10_2 or k141_34_124 | -
Cysteine desulfurase | L-Cysteine <-> L-Alanine + Sulfur | cytosol | - | k141_43_54 | -
Cysteine transaminase | 2-Oxoglutarate + L-Cysteine -> L-Glutamate + Mercaptopyruvate | cytosol | 2.6.1.1, 2.6.1.3 | k141_44_51 or k141_59_14 | -
Cysteine synthase | O-Acetyl-L-serine + Hydrogen sulfide -> Acetate + L-Cysteine + H+ | cytosol | 2.5.1.47, 2.5.1.65 | k141_10_2 | -
ASPA2 | 3-Sulfino-L-alanine + 2-Oxoglutarate + H+ -> 3-Sulfinopyruvate + L-Glutamate | cytosol | - | k141_44_51 | -
Phosphoadenylyl-sulfate reductase (thioredoxin) | 3'-Phosphoadenylyl sulfate + Reduced thioredoxin -> 2 H+ + Adenosine 3',5'-bisphosphate + Sulfite + Oxidized thioredoxin | cytosol | 1.8.4.8 | k141_60_61 | -
Serine O-acetyltransferase | Acetyl-CoA + L-Serine <-> O-Acetyl-L-serine + CoA | cytosol | 2.3.1.30 | - | -
Cysteine synthase  Thiosulfate | O-Acetyl-L-serine + Reduced thioredoxin + Thiosulfate -> Acetate + L-Cysteine + H+ + Sulfite + Oxidized thioredoxin | cytosol | 2.5.1.47, 2.5.1.49, 4.2.99.8 | k141_10_2 or k141_34_124 | -
O-acetyl-L-serine sulfhydrylase | O-Acetyl-L-serine + Thiosulfate -> Acetate + S-Sulfo-L-cysteine | cytosol | 2.5.1.47 | k141_10_2 or k141_30_37 | -
S-sulfo-L-cysteine sulfite lyase | 2 Reduced glutathione + S-Sulfo-L-cysteine -> L-Cysteine + Oxidized glutathione + H+ + Sulfite | cytosol | - | - | -

Genes: k141_44_51, k141_10_2, k141_34_124, k141_43_27, k141_43_54, k141_60_98, k141_10_3, k141_30_37, k141_44_33, k141_61_25, k141_59_14, k141_60_61

Subsystem: Cysteine Metabolism